iAF1260b (SBRG/bigg_models_data): Tyrosine, Tryptophan, and Phenylalanine Metabolism
Organism: Escherichia coli str. K-12 substr. MG1655
22 reactions and 24 genes.
The model file names no subsystems; reactions are grouped by the subsystem or pathway that their identifiers have in BiGG, VMH, KEGG or MetaCyc, so a group may be only a fragment of its pathway.

- D-Erythrose 4-phosphate + H2O + Phosphoenolpyruvate => 2-Dehydro-3-deoxy-D-arabino-heptonate 7-phosphate + Phosphate in the cytosol. _3-deoxy-D-arabino-heptulosonate 7-phosphate synthetase (EC 2.5.1.54), encoded by aroF or aroH or aroG.
- 2-Dehydro-3-deoxy-D-arabino-heptonate 7-phosphate => 3-Dehydroquinate + Phosphate in the cytosol. _3-dehydroquinate synthase (EC 4.2.3.4), encoded by aroB.
- 3-Dehydroquinate => 3-Dehydroshikimate + H2O in the cytosol. _3-dehydroquinate dehydratase, irreversible (EC 4.2.1.10), encoded by aroD.
- 3-Dehydroshikimate + H+ + Nicotinamide adenine dinucleotide phosphate - reduced <=> Nicotinamide adenine dinucleotide phosphate + Shikimate in the cytosol. shikimate dehydrogenase (EC 1.1.1.25, 1.1.1.282), encoded by ydiB or aroE.
- ATP + Shikimate => ADP + H+ + Shikimate 5-phosphate in the cytosol. shikimate kinase (EC 2.7.1.71), encoded by aroK or aroL.
- Phosphoenolpyruvate + Shikimate 5-phosphate <=> 5-O-(1-Carboxyvinyl)-3-phosphoshikimate + Phosphate in the cytosol. _3-phosphoshikimate 1-carboxyvinyltransferase (EC 2.5.1.19), encoded by aroA.
- 5-O-(1-Carboxyvinyl)-3-phosphoshikimate => chorismate + Phosphate in the cytosol. chorismate synthase (EC 4.2.3.5), encoded by aroC.
- chorismate + L-Glutamine => Anthranilate + L-Glutamate + H+ + Pyruvate in the cytosol. anthranilate synthase (EC 4.1.3.27), encoded by trpE and trpD.
- Acetyl-CoA + Anthranilate => N-Acetylanthranilate + Coenzyme A in the cytosol. acetyl-CoA:anthranilate acetyltransferase, encoded by nhoA.
- Anthranilate + 5-Phospho-alpha-D-ribose 1-diphosphate => Diphosphate + N-(5-Phospho-D-ribosyl)anthranilate in the cytosol. anthranilate phosphoribosyltransferase (EC 2.4.2.18), encoded by trpD.
- N-(5-Phospho-D-ribosyl)anthranilate => 1-(2-Carboxyphenylamino)-1-deoxy-D-ribulose 5-phosphate in the cytosol. phosphoribosylanthranilate isomerase (irreversible) (EC 5.3.1.24), encoded by trpC.
- 1-(2-Carboxyphenylamino)-1-deoxy-D-ribulose 5-phosphate + H+ => C'-(3-Indolyl)-glycerol 3-phosphate + CO2 + H2O in the cytosol. indole-3-glycerol-phosphate synthase (EC 4.1.1.48), encoded by trpC.
- C'-(3-Indolyl)-glycerol 3-phosphate + L-Serine => Glyceraldehyde 3-phosphate + H2O + L-Tryptophan in the cytosol. tryptophan synthase (indoleglycerol phosphate) (EC 4.2.1.20), encoded by trpA and trpB.
- H2O + L-Tryptophan <=> Indole + Ammonium + Pyruvate in the cytosol. Tryptophanase (L-tryptophan) (EC 4.1.99.1), encoded by tnaA.
- Indole + L-Serine => H2O + L-Tryptophan in the cytosol. tryptophan synthase (indole) (EC 4.2.1.122, 4.2.1.20), encoded by trpA and trpB.
- C'-(3-Indolyl)-glycerol 3-phosphate => Glyceraldehyde 3-phosphate + Indole in the cytosol. tryptophan synthase (indoleglycerol phosphate) (EC 4.1.2.8, 4.2.1.20), encoded by trpA and trpB.
- 2-Oxoglutarate + L-Phenylalanine <=> L-Glutamate + Phenylpyruvate in the cytosol. phenylalanine transaminase (EC 2.6.1.1, 2.6.1.5, 2.6.1.57), encoded by ilvE or tyrB or aspC.
- 2-Oxoglutarate + L-Tyrosine <=> 3-(4-Hydroxyphenyl)pyruvate + L-Glutamate in the cytosol. tyrosine transaminase (EC 2.6.1.1, 2.6.1.5, 2.6.1.57), encoded by tyrB or aspC.
- chorismate => Prephenate in the cytosol. chorismate mutase (EC 5.4.99.5), encoded by pheA or tyrA.
- Nicotinamide adenine dinucleotide + Prephenate => 3-(4-Hydroxyphenyl)pyruvate + CO2 + Nicotinamide adenine dinucleotide - reduced in the cytosol. prephenate dehydrogenase (EC 1.3.1.12), encoded by tyrA.
- H+ + Prephenate => CO2 + H2O + Phenylpyruvate in the cytosol. prephenate dehydratase (EC 4.2.1.51, 4.2.1.91), encoded by pheA.
- H2O + Phosphotyrosine => Phosphate + L-Tyrosine in the periplasm. phospho-L-tyrosine phosphatase (periplasmic), encoded by aphA.